A KEGG organism pathway
Organism: Desulfosporosinus meridiei (Prokaryotes > Bacteria > Clostridia > Desulfosporosinus)
The steps and any description are KEGG's general ones. This genome's genes are matched to them by orthology.

Reaction sequence 1
1) CO2 <=> CO. CO + H2O + 2 Oxidized ferredoxin <=> CO2 + 2 Reduced ferredoxin + 2 H+ (R07157, EC 1.2.7.4). Catalysed by anaerobic carbon-monoxide dehydrogenase iron sulfur subunit: Desmer_1791; anaerobic carbon-monoxide dehydrogenase catalytic subunit: Desmer_0456, Desmer_1790, Desmer_2536, Desmer_3209, Desmer_3478.
2) From the substrate of step 1: CO2 => Formate. Formate + NADP+ <=> CO2 + NADPH + H+ (R00134, EC 1.17.1.10). Catalysed by formate dehydrogenase (NADP+) alpha subunit: Desmer_0214, Desmer_0713.
3) Formate + Tetrahydrofolate => 10-Formyltetrahydrofolate. Tetrahydrofolate + Formate + ATP <=> ADP + Orthophosphate + 10-Formyltetrahydrofolate (R00943, EC 6.3.4.3). Catalysed by formate--tetrahydrofolate ligase: Desmer_0073, Desmer_3484.
4) 10-Formyltetrahydrofolate => 5,10-Methenyltetrahydrofolate. 5,10-Methenyltetrahydrofolate + H2O <=> 10-Formyltetrahydrofolate + H+ (R01655, EC 3.5.4.9). Catalysed by methylenetetrahydrofolate dehydrogenase (NADP+) / methenyltetrahydrofolate cyclohydrolase: Desmer_1029; methenyltetrahydrofolate cyclohydrolase: Desmer_1030, Desmer_4008.
5) 5,10-Methenyltetrahydrofolate => 5,10-Methylenetetrahydrofolate. 5,10-Methylenetetrahydrofolate + NADP+ <=> 5,10-Methenyltetrahydrofolate + NADPH (R01220, EC 1.5.1.5). Catalysed by methylenetetrahydrofolate dehydrogenase (NADP+) / methenyltetrahydrofolate cyclohydrolase: Desmer_1029.
6) 5,10-Methylenetetrahydrofolate => 5-Methyltetrahydrofolate. 5-Methyltetrahydrofolate + NAD+ <=> 5,10-Methylenetetrahydrofolate + NADH + H+ (R07168, EC 1.5.1.54). Catalysed by methylenetetrahydrofolate reductase (NADH): Desmer_1623.
7) CO + 5-Methyltetrahydrofolate => Tetrahydrofolate + Acetyl-CoA. 5-Methyltetrahydrofolate + Co(I) corrinoid protein + H+ <=> Methyl-Co(III) corrinoid protein + Tetrahydrofolate (R02289, EC 2.1.1.258). Catalysed by 5-methyltetrahydrofolate corrinoid/iron sulfur protein methyltransferase: Desmer_1620, Desmer_2202, Desmer_2353, Desmer_2530, Desmer_3193, Desmer_3491. Then: Acetyl-CoA + Co(I) corrinoid protein + H+ <=> CO + Methyl-Co(III) corrinoid protein + CoA (R08433, EC 2.3.1.169). Catalysed by acetyl-CoA synthase: Desmer_2535. Alternatively: Tetrahydrofolate + Acetyl-CoA <=> 5-Methyltetrahydrofolate + CoA + CO (R10243, EC 2.1.1.258, 2.3.1.169). Catalysed by acetyl-CoA decarbonylase/synthase, CODH/ACS complex subunit delta: Desmer_2531; acetyl-CoA decarbonylase/synthase, CODH/ACS complex subunit gamma: Desmer_2534; acetyl-CoA synthase: Desmer_2535; 5-methyltetrahydrofolate corrinoid/iron sulfur protein methyltransferase: Desmer_1620, Desmer_2202, Desmer_2353, Desmer_2530, Desmer_3193, Desmer_3491.

Reaction sequence 2
1) Glycerone phosphate <=> D-Glyceraldehyde 3-phosphate. D-Glyceraldehyde 3-phosphate <=> Glycerone phosphate (R01015, EC 5.3.1.1). Catalysed by triosephosphate isomerase (TIM): Desmer_4498.
2) D-Glyceraldehyde 3-phosphate <=> 3-Phospho-D-glyceroyl phosphate. D-Glyceraldehyde 3-phosphate + Orthophosphate + NAD+ <=> 3-Phospho-D-glyceroyl phosphate + NADH + H+ (R01061, EC 1.2.1.12). Catalysed by glyceraldehyde 3-phosphate dehydrogenase (phosphorylating): Desmer_2065, Desmer_2484.
3) 3-Phospho-D-glyceroyl phosphate <=> 3-Phospho-D-glycerate. ATP + 3-Phospho-D-glycerate <=> ADP + 3-Phospho-D-glyceroyl phosphate (R01512, EC 2.7.2.3). Catalysed by phosphoglycerate kinase: Desmer_4499.
4) 3-Phospho-D-glycerate <=> 2-Phospho-D-glycerate. 2-Phospho-D-glycerate <=> 3-Phospho-D-glycerate (R01518, EC 5.4.2.12). Catalysed by 2,3-bisphosphoglycerate-independent phosphoglycerate mutase: Desmer_4497.
5) 2-Phospho-D-glycerate <=> Phosphoenolpyruvate. 2-Phospho-D-glycerate <=> Phosphoenolpyruvate + H2O (R00658, EC 4.2.1.11). Catalysed by enolase 1/2/3: Desmer_4496.
6) Phosphoenolpyruvate => Pyruvate. ATP + Pyruvate <=> ADP + Phosphoenolpyruvate (R00200, EC 2.7.1.40). Catalysed by pyruvate kinase: Desmer_2066, Desmer_2483.

Reaction sequence 3
1) D-Fructose 6-phosphate + D-Glyceraldehyde 3-phosphate <=> D-Erythrose 4-phosphate + D-Xylulose 5-phosphate (R01067, EC 2.2.1.1). Catalysed by transketolase: Desmer_4529, Desmer_4530.
2) D-Erythrose 4-phosphate + D-Fructose 6-phosphate <=> Sedoheptulose 7-phosphate + D-Glyceraldehyde 3-phosphate. Sedoheptulose 7-phosphate + D-Glyceraldehyde 3-phosphate <=> D-Erythrose 4-phosphate + D-Fructose 6-phosphate (R08575, EC 2.2.1.2). Catalysed by transaldolase: Desmer_4579.
3) Sedoheptulose 7-phosphate + D-Glyceraldehyde 3-phosphate <=> D-Ribose 5-phosphate + D-Xylulose 5-phosphate (R01641, EC 2.2.1.1). Catalysed by transketolase: Desmer_4529, Desmer_4530.
4) D-Xylulose 5-phosphate <=> D-Ribulose 5-phosphate. D-Ribulose 5-phosphate <=> D-Xylulose 5-phosphate (R01529, EC 5.1.3.1). Catalysed by ribulose-phosphate 3-epimerase: Desmer_3768.
5) D-Ribulose 5-phosphate <=> D-Ribose 5-phosphate. D-Ribose 5-phosphate <=> D-Ribulose 5-phosphate (R01056, EC 5.3.1.6). Catalysed by ribose 5-phosphate isomerase B: Desmer_4570.

Reaction sequence 4
1) Glycine + Lipoylprotein <=> [Protein]-S8-aminomethyldihydrolipoyllysine + CO2 (R03425, EC 1.4.4.2). Catalysed by glycine cleavage system P protein (glycine dehydrogenase) subunit 1: Desmer_3823; glycine cleavage system P protein (glycine dehydrogenase) subunit 2: Desmer_3822.
2) [Protein]-S8-aminomethyldihydrolipoyllysine + Tetrahydrofolate <=> Dihydrolipoylprotein + 5,10-Methylenetetrahydrofolate + Ammonia (R04125, EC 2.1.2.10). Catalysed by glycine cleavage system T protein (aminomethyltransferase): Desmer_3825.
3) Dihydrolipoylprotein => Lipoylprotein. Dihydrolipoylprotein + NAD+ <=> Lipoylprotein + NADH + H+ (R03815, EC 1.8.1.4). Catalysed by dihydrolipoyl dehydrogenase: Desmer_1926, Desmer_3859.
4) From the substrate of step 2: Glycine + Tetrahydrofolate => Ammonia + 5,10-Methylenetetrahydrofolate. Glycine + Tetrahydrofolate + NAD+ <=> 5,10-Methylenetetrahydrofolate + Ammonia + CO2 + NADH + H+ (R01221, EC 1.4.1.27). Catalysed by glycine cleavage system P protein (glycine dehydrogenase) subunit 1: Desmer_3823; glycine cleavage system P protein (glycine dehydrogenase) subunit 2: Desmer_3822; dihydrolipoyl dehydrogenase: Desmer_1926, Desmer_3859; glycine cleavage system T protein (aminomethyltransferase): Desmer_3825; glycine cleavage system H protein: Desmer_1922, Desmer_3824.

Reaction sequence 5
1) 3-Phospho-D-glycerate => 3-Phosphonooxypyruvate. 3-Phospho-D-glycerate + NAD+ <=> 3-Phosphonooxypyruvate + NADH + H+ (R01513, EC 1.1.1.95). Catalysed by D-3-phosphoglycerate dehydrogenase / 2-oxoglutarate reductase: Desmer_0889.
2) 3-Phosphonooxypyruvate => O-Phospho-L-serine. O-Phospho-L-serine + 2-Oxoglutarate <=> 3-Phosphonooxypyruvate + L-Glutamate (R04173, EC 2.6.1.52). Catalysed by phosphoserine aminotransferase: Desmer_0888.
3) O-Phospho-L-serine => L-Serine. O-Phospho-L-serine + H2O <=> L-Serine + Orthophosphate (R00582, EC 3.1.3.3). Catalysed by phosphoserine phosphatase: Desmer_2612.

Reaction sequence 6 (genes listed for only part of it)
1) Pyruvate + Thiamin diphosphate => 2-(alpha-Hydroxyethyl)thiamine diphosphate. Reaction R00014. No gene is listed for this step.
2) 2-(alpha-Hydroxyethyl)thiamine diphosphate + Enzyme N6-(lipoyl)lysine => [Dihydrolipoyllysine-residue acetyltransferase] S-acetyldihydrolipoyllysine + Thiamin diphosphate. Reaction R03270. No gene is listed for this step.
3) [Dihydrolipoyllysine-residue acetyltransferase] S-acetyldihydrolipoyllysine => Acetyl-CoA + Enzyme N6-(dihydrolipoyl)lysine. Reaction R02569. No gene is listed for this step.
- Alternative to steps 1-3: Pyruvate => Acetyl-CoA. Pyruvate + CoA + NAD+ <=> Acetyl-CoA + CO2 + NADH + H+ (R00209, EC 1.2.1.104). Catalysed by dihydrolipoyl dehydrogenase: Desmer_1926, Desmer_3859. Alternatively: 2 Reduced ferredoxin + Acetyl-CoA + CO2 + 2 H+ <=> 2 Oxidized ferredoxin + Pyruvate + CoA (R01196, EC 1.2.7.1, 1.2.7.11). Catalysed by 2-oxoglutarate/2-oxoacid ferredoxin oxidoreductase subunit alpha: Desmer_3163; 2-oxoglutarate/2-oxoacid ferredoxin oxidoreductase subunit beta: Desmer_3162; pyruvate-ferredoxin/flavodoxin oxidoreductase: Desmer_0023, Desmer_3574. Alternatively: Pyruvate + CoA + Oxidized flavodoxin <=> Acetyl-CoA + CO2 + Reduced flavodoxin (R10866, EC 1.2.8.1). Catalysed by pyruvate-ferredoxin/flavodoxin oxidoreductase: Desmer_0023, Desmer_3574.
4) Enzyme N6-(dihydrolipoyl)lysine => Enzyme N6-(lipoyl)lysine. Enzyme N6-(dihydrolipoyl)lysine + NAD+ <=> Enzyme N6-(lipoyl)lysine + NADH + H+ (R07618, EC 1.8.1.4). Catalysed by dihydrolipoyl dehydrogenase: Desmer_1926, Desmer_3859.

Reaction sequence 7
1) L-Serine => O-Acetyl-L-serine. L-Serine + Acetyl-CoA <=> O-Acetyl-L-serine + CoA (R00586, EC 2.3.1.30). Catalysed by serine O-acetyltransferase: Desmer_0223.
2) O-Acetyl-L-serine + Hydrogen sulfide => L-Cysteine. O-Acetyl-L-serine + Hydrogen sulfide <=> L-Cysteine + Acetate (R00897, EC 2.5.1.47). Catalysed by cysteine synthase: Desmer_0918, Desmer_1293.

Reaction sequence 8 (genes listed for only part of it)
1) Oxaloacetate + Acetyl-CoA <=> Citrate. Citrate + CoA <=> Acetyl-CoA + H2O + Oxaloacetate (R00351, EC 2.3.3.5). Catalysed by 2-methylcitrate synthase: Desmer_3118.
2) Citrate => Isocitrate. Reaction R01325 then R01900 or R01324. No gene is listed for this step.
3) Isocitrate => 2-Oxoglutarate. Isocitrate + NADP+ <=> Oxalosuccinate + NADPH + H+ (R01899, EC 1.1.1.42). Catalysed by isocitrate dehydrogenase: Desmer_1498. Then: Oxalosuccinate <=> 2-Oxoglutarate + CO2 (R00268, EC 1.1.1.42). Catalysed by isocitrate dehydrogenase: Desmer_1498. Alternatively: Isocitrate + NADP+ <=> 2-Oxoglutarate + CO2 + NADPH + H+ (R00267, EC 1.1.1.42). Catalysed by isocitrate dehydrogenase: Desmer_1498.

Reaction sequence 9
1) Acetyl-CoA <=> Acetyl phosphate. Acetyl-CoA + Orthophosphate <=> CoA + Acetyl phosphate (R00230, EC 2.3.1.8). Catalysed by phosphate acetyltransferase: Desmer_2970; putative phosphotransacetylase: Desmer_3820.
2) Acetyl phosphate <=> Acetate. ATP + Acetate <=> ADP + Acetyl phosphate (R00315, EC 2.7.2.1). Catalysed by acetate kinase: Desmer_3753.

Reaction sequence 10 (genes listed for only part of it)
1) CO2 + D-Ribulose 1,5-bisphosphate => 3-Phospho-D-glycerate. Reaction R00024. No gene is listed for this step.
2) 3-Phospho-D-glycerate <=> 3-Phospho-D-glyceroyl phosphate. Reaction R01512 (Desmer_4499), as in step 3 of reaction sequence 2.
3) 3-Phospho-D-glyceroyl phosphate <=> D-Glyceraldehyde 3-phosphate. Reaction R01061 (Desmer_2065, Desmer_2484), as in step 2 of reaction sequence 2.
4) D-Glyceraldehyde 3-phosphate <=> Glycerone phosphate. Reaction R01015 (Desmer_4498), as in step 1 of reaction sequence 2.
5) D-Glyceraldehyde 3-phosphate + Glycerone phosphate <=> D-Fructose 1,6-bisphosphate. D-Fructose 1,6-bisphosphate <=> Glycerone phosphate + D-Glyceraldehyde 3-phosphate (R01068, EC 4.1.2.13). Catalysed by fructose-bisphosphate aldolase, class II: Desmer_4580.
6) D-Fructose 1,6-bisphosphate => D-Fructose 6-phosphate. D-Fructose 1,6-bisphosphate + H2O <=> D-Fructose 6-phosphate + Orthophosphate (R00762, EC 3.1.3.11). Catalysed by fructose-1,6-bisphosphatase II: Desmer_4578.
7) D-Fructose 6-phosphate + D-Glyceraldehyde 3-phosphate <=> D-Erythrose 4-phosphate + D-Xylulose 5-phosphate. Reaction R01067 (Desmer_4529, Desmer_4530), as in step 1 of reaction sequence 3.
8) D-Erythrose 4-phosphate + Glycerone phosphate => Sedoheptulose 1,7-bisphosphate. Sedoheptulose 1,7-bisphosphate <=> Glycerone phosphate + D-Erythrose 4-phosphate (R01829, EC 4.1.2.13). Catalysed by fructose-bisphosphate aldolase, class II: Desmer_4580.
9) From the product of step 7: D-Erythrose 4-phosphate + D-Fructose 6-phosphate <=> Sedoheptulose 7-phosphate + D-Glyceraldehyde 3-phosphate. Reaction R08575 (Desmer_4579), as in step 2 of reaction sequence 3.
10) From the product of step 8: Sedoheptulose 1,7-bisphosphate => Sedoheptulose 7-phosphate. Reaction R01845. No gene is listed for this step.
11) Sedoheptulose 7-phosphate + D-Glyceraldehyde 3-phosphate <=> D-Ribose 5-phosphate + D-Xylulose 5-phosphate. Reaction R01641 (Desmer_4529, Desmer_4530), as in step 3 of reaction sequence 3.
12) D-Ribose 5-phosphate <=> D-Ribulose 5-phosphate. Reaction R01056 (Desmer_4570), as in step 5 of reaction sequence 3.
13) From the product of step 11: D-Xylulose 5-phosphate <=> D-Ribulose 5-phosphate. Reaction R01529 (Desmer_3768), as in step 4 of reaction sequence 3.
14) D-Ribulose 5-phosphate => D-Ribulose 1,5-bisphosphate. Reaction R01523. No gene is listed for this step.

Reaction sequence 11 (genes listed for only part of it)
1) alpha-D-Glucose => alpha-D-Glucose 6-phosphate. Reaction R01786 or R02189 or R09085. No gene is listed for this step.
2) alpha-D-Glucose 6-phosphate <=> D-Fructose 6-phosphate (R13199, EC 5.3.1.9). Catalysed by glucose-6-phosphate isomerase: Desmer_2621.
3) D-Fructose 6-phosphate => D-Fructose 1,6-bisphosphate. ATP + D-Fructose 6-phosphate <=> ADP + D-Fructose 1,6-bisphosphate (R00756, EC 2.7.1.11). Catalysed by 6-phosphofructokinase 1: Desmer_2622; ATP-dependent phosphofructokinase / diphosphate-dependent phosphofructokinase: Desmer_0760.
4) D-Fructose 1,6-bisphosphate <=> Glycerone phosphate + D-Glyceraldehyde 3-phosphate. Reaction R01068 (Desmer_4580), as in step 5 of reaction sequence 10.
5) Glycerone phosphate <=> D-Glyceraldehyde 3-phosphate. Reaction R01015 (Desmer_4498), as in step 1 of reaction sequence 2.
6) D-Glyceraldehyde 3-phosphate <=> 3-Phospho-D-glyceroyl phosphate. Reaction R01061 (Desmer_2065, Desmer_2484), as in step 2 of reaction sequence 2.
7) 3-Phospho-D-glyceroyl phosphate <=> 3-Phospho-D-glycerate. Reaction R01512 (Desmer_4499), as in step 3 of reaction sequence 2.
8) 3-Phospho-D-glycerate <=> 2-Phospho-D-glycerate. Reaction R01518 (Desmer_4497), as in step 4 of reaction sequence 2.
9) 2-Phospho-D-glycerate <=> Phosphoenolpyruvate. Reaction R00658 (Desmer_4496), as in step 5 of reaction sequence 2.
10) Phosphoenolpyruvate => Pyruvate. Reaction R00200 (Desmer_2066, Desmer_2483), as in step 6 of reaction sequence 2.

Reaction sequence 12 (genes listed for only part of it)
1) Acetyl-CoA <=> Pyruvate. Reaction R01196 (Desmer_3163, Desmer_3162, Desmer_0023, Desmer_3574), as in the alternative to steps 1-3 of reaction sequence 6. Alternatively: Reaction R10866 (Desmer_0023, Desmer_3574), as in the alternative to steps 1-3 of reaction sequence 6.
2) Pyruvate => Phosphoenolpyruvate. ATP + Pyruvate + Orthophosphate <=> AMP + Phosphoenolpyruvate + Diphosphate (R00206, EC 2.7.9.1). Catalysed by pyruvate, orthophosphate dikinase: Desmer_3978.
3) Phosphoenolpyruvate => Oxaloacetate. Reaction R00345. No gene is listed for this step.
- Alternative to steps 2-3: Pyruvate => Oxaloacetate. ATP + Pyruvate + HCO3- <=> ADP + Orthophosphate + Oxaloacetate (R00344, EC 6.4.1.1). Catalysed by pyruvate carboxylase: Desmer_3229.
4) Oxaloacetate <=> (S)-Malate. Reaction R00342. No gene is listed for this step.
5) (S)-Malate <=> Fumarate. (S)-Malate <=> Fumarate + H2O (R01082, EC 4.2.1.2). Catalysed by fumarate hydratase subunit alpha: Desmer_4247; fumarate hydratase subunit beta: Desmer_4246.
6) Fumarate <=> Succinate. Quinone + Succinate <=> Hydroquinone + Fumarate (R02164, EC 1.3.5.1). Catalysed by succinate dehydrogenase flavoprotein subunit: Desmer_1634; succinate dehydrogenase iron-sulfur subunit: Desmer_1635; succinate dehydrogenase cytochrome b subunit: Desmer_1633.
7) Succinate <=> Succinyl-CoA. ATP + Succinate + CoA <=> ADP + Orthophosphate + Succinyl-CoA (R00405, EC 6.2.1.5). Catalysed by succinyl-CoA synthetase alpha subunit: Desmer_0196, Desmer_0854; succinyl-CoA synthetase beta subunit: Desmer_0194, Desmer_0853.
8) Succinyl-CoA <=> 2-Oxoglutarate. 2 Reduced ferredoxin + Succinyl-CoA + CO2 + 2 H+ <=> 2 Oxidized ferredoxin + 2-Oxoglutarate + CoA (R01197, EC 1.2.7.11, 1.2.7.3). Catalysed by 2-oxoglutarate/2-oxoacid ferredoxin oxidoreductase subunit alpha: Desmer_3163; 2-oxoglutarate/2-oxoacid ferredoxin oxidoreductase subunit beta: Desmer_3162; 2-oxoglutarate ferredoxin oxidoreductase subunit delta: Desmer_3164; 2-oxoglutarate ferredoxin oxidoreductase subunit gamma: Desmer_3161.
9) 2-Oxoglutarate <=> Isocitrate. Reaction R00267 (Desmer_1498), as in step 3 of reaction sequence 8.
10) Isocitrate => cis-Aconitate. Reaction R01900. No gene is listed for this step.
11) cis-Aconitate => Citrate. Reaction R01325. No gene is listed for this step.
12) Citrate => (3S)-Citryl-CoA. Reaction R01322. No gene is listed for this step.
13) (3S)-Citryl-CoA => Oxaloacetate + Acetyl-CoA. Reaction R00354. No gene is listed for this step.

Further reactions
- Acetyl-CoA => Malonyl-CoA. ATP + Acetyl-CoA + HCO3- <=> ADP + Orthophosphate + Malonyl-CoA (R00742, EC 6.4.1.2). Catalysed by acetyl-CoA carboxylase, biotin carboxylase subunit: Desmer_1022; acetyl-CoA carboxylase carboxyl transferase subunit alpha: Desmer_2856; acetyl-CoA carboxylase carboxyl transferase subunit beta: Desmer_2857.
- (R)-Methylmalonyl-CoA <=> Succinyl-CoA (R00833, EC 5.4.99.2). Catalysed by methylmalonyl-CoA mutase, N-terminal domain: Desmer_1920; methylmalonyl-CoA mutase, C-terminal domain: Desmer_1921.
- 4-Hydroxybutyryl-CoA <=> Crotonoyl-CoA. 4-Hydroxybutyryl-CoA <=> Crotonoyl-CoA + H2O (R10782, EC 4.2.1.120). Catalysed by 4-hydroxybutyryl-CoA dehydratase / vinylacetyl-CoA-Delta-isomerase: Desmer_0870, Desmer_3350.
- Crotonoyl-CoA <=> (S)-3-Hydroxybutanoyl-CoA. (S)-3-Hydroxybutanoyl-CoA <=> Crotonoyl-CoA + H2O (R03026, EC 4.2.1.150). Catalysed by short-chain-enoyl-CoA hydratase: Desmer_0869, Desmer_1719, Desmer_2099, Desmer_3027.
- (S)-3-Hydroxybutanoyl-CoA <=> Acetoacetyl-CoA. (S)-3-Hydroxybutanoyl-CoA + NAD+ <=> Acetoacetyl-CoA + NADH + H+ (R01975, EC 1.1.1.35). Catalysed by 3-hydroxyacyl-CoA dehydrogenase: Desmer_0874, Desmer_1516.
- Acetoacetyl-CoA <=> Acetyl-CoA. 2 Acetyl-CoA <=> CoA + Acetoacetyl-CoA (R00238, EC 2.3.1.9). Catalysed by acetyl-CoA C-acetyltransferase: Desmer_0860, Desmer_3025, Desmer_3226.
- Glycine => L-Serine. 5,10-Methylenetetrahydrofolate + Glycine + H2O <=> Tetrahydrofolate + L-Serine (R00945, EC 2.1.2.1). Catalysed by glycine hydroxymethyltransferase: Desmer_3361, Desmer_4568.
- (S)-Malate <=> Pyruvate. (S)-Malate + NAD+ <=> Pyruvate + CO2 + NADH + H+ (R00214, EC 1.1.1.38). Catalysed by malate dehydrogenase (oxaloacetate-decarboxylating): Desmer_0198.
- CO2 <=> Formylmethanofuran. Formylmethanofuran + 2 Oxidized ferredoxin + H2O <=> Methanofuran + 2 Reduced ferredoxin + CO2 + 2 H+ (R03015, EC 1.2.7.12). Catalysed by formylmethanofuran dehydrogenase subunit E: Desmer_0584.
- 5-Formyl-5,6,7,8-tetrahydromethanopterin <=> 5,10-Methenyltetrahydromethanopterin. 5,10-Methenyltetrahydromethanopterin + H2O <=> 5-Formyl-5,6,7,8-tetrahydromethanopterin + H+ (R03464, EC 3.5.4.27). Catalysed by methenyltetrahydromethanopterin cyclohydrolase: Desmer_3120.
- Coenzyme M 7-mercaptoheptanoylthreonine-phosphate heterodisulfide => Coenzyme B + Coenzyme M. Coenzyme B + Coenzyme M + 2 Oxidized ferredoxin <=> Coenzyme M 7-mercaptoheptanoylthreonine-phosphate heterodisulfide + 2 Reduced ferredoxin + 2 H+ (R11931, EC 1.8.7.3). Catalysed by heterodisulfide reductase subunit A2: Desmer_2222.
- Coenzyme M 7-mercaptoheptanoylthreonine-phosphate heterodisulfide => Coenzyme B + Coenzyme M. Coenzyme B + Coenzyme M + 2 Coenzyme F420 + 2 Reduced ferredoxin + 2 H+ <=> Coenzyme M 7-mercaptoheptanoylthreonine-phosphate heterodisulfide + 2 Reduced coenzyme F420 + 2 Oxidized ferredoxin (R11928, EC 1.8.98.4). Catalysed by heterodisulfide reductase subunit A2: Desmer_2222.
- Coenzyme M 7-mercaptoheptanoylthreonine-phosphate heterodisulfide => Coenzyme B + Coenzyme M. Coenzyme B + Coenzyme M + 2 Reduced ferredoxin + 2 H+ <=> Coenzyme M 7-mercaptoheptanoylthreonine-phosphate heterodisulfide + 2 Oxidized ferredoxin + 2 Hydrogen (R11943, EC 1.8.98.5). Catalysed by heterodisulfide reductase subunit A2: Desmer_2222; F420-non-reducing hydrogenase iron-sulfur subunit: Desmer_2223.
- Coenzyme M 7-mercaptoheptanoylthreonine-phosphate heterodisulfide => Coenzyme B + Coenzyme M. Coenzyme B + Coenzyme M + 2 Reduced ferredoxin + 2 CO2 + 2 H+ <=> Coenzyme M 7-mercaptoheptanoylthreonine-phosphate heterodisulfide + 2 Oxidized ferredoxin + 2 Formate (R11944, EC 1.8.98.6). Catalysed by formate dehydrogenase (coenzyme F420) beta subunit: Desmer_2224; heterodisulfide reductase subunit A2: Desmer_2222; F420-non-reducing hydrogenase iron-sulfur subunit: Desmer_2223.
- Acetate => Acetyl-CoA. ATP + Acetate + CoA <=> AMP + Diphosphate + Acetyl-CoA (R00235, EC 6.2.1.1). Catalysed by acetyl-CoA synthetase: Desmer_1965, Desmer_3158.
- Acetyl-CoA => 5-Methyl-5,6,7,8-tetrahydromethanopterin. Acetyl-CoA + 5,6,7,8-Tetrahydromethanopterin <=> CoA + 5-Methyl-5,6,7,8-tetrahydromethanopterin + CO (R09096). Catalysed by acetyl-CoA decarbonylase/synthase, CODH/ACS complex subunit delta: Desmer_2531; acetyl-CoA decarbonylase/synthase, CODH/ACS complex subunit gamma: Desmer_2534.
- Propanoyl-CoA => Propenoyl-CoA. Electron-transferring flavoprotein + Propanoyl-CoA <=> Reduced electron-transferring flavoprotein + Propenoyl-CoA (R04432, EC 1.3.8.1). Catalysed by butyryl-CoA dehydrogenase: Desmer_1796, Desmer_3026.
- Dimethylamine => 2-(Methylthio)ethanesulfonate. Dimethylamine + Coenzyme M <=> 2-(Methylthio)ethanesulfonate + Methylamine (R09999, EC 2.1.1.247, 2.1.1.249). Catalysed by dimethylamine corrinoid protein: Desmer_3297.
- Trimethylamine => 2-(Methylthio)ethanesulfonate. Trimethylamine + Coenzyme M <=> 2-(Methylthio)ethanesulfonate + Dimethylamine (R09124, EC 2.1.1.250). Catalysed by trimethylamine---corrinoid protein Co-methyltransferase: Desmer_1618, Desmer_1665, Desmer_2350, Desmer_4047, Desmer_4048; trimethylamine corrinoid protein: Desmer_0449, Desmer_2998.
- Oxaloacetate => Phosphoenolpyruvate. ATP + Oxaloacetate <=> ADP + Phosphoenolpyruvate + CO2 (R00341, EC 4.1.1.49). Catalysed by phosphoenolpyruvate carboxykinase (ATP): Desmer_1239.
- Methanol => 2-(Methylthio)ethanesulfonate. Methanol + Coenzyme M <=> 2-(Methylthio)ethanesulfonate + H2O (R09098, EC 2.1.1.90). Catalysed by methanol---5-hydroxybenzimidazolylcobamide Co-methyltransferase: Desmer_2205.
- CO => Acetyl-CoA. Acetyl-CoA + Tetrahydrosarcinapterin <=> CoA + 5-Methyl-H4SPT + CO (R10219). Catalysed by acetyl-CoA decarbonylase/synthase, CODH/ACS complex subunit delta: Desmer_2531; acetyl-CoA decarbonylase/synthase, CODH/ACS complex subunit gamma: Desmer_2534.
- D-Ribose 5-phosphate <=> 5-Phospho-alpha-D-ribose 1-diphosphate. ATP + D-Ribose 5-phosphate <=> AMP + 5-Phospho-alpha-D-ribose 1-diphosphate (R01049, EC 2.7.6.1). Catalysed by ribose-phosphate pyrophosphokinase: Desmer_0056.
- L-Glutamate => L-threo-3-Methylaspartate. L-threo-3-Methylaspartate <=> L-Glutamate (R00262, EC 5.4.99.1). Catalysed by methylaspartate mutase sigma subunit: Desmer_4264; methylaspartate mutase epsilon subunit: Desmer_4262.
- L-threo-3-Methylaspartate => Mesaconate. L-threo-3-Methylaspartate <=> Mesaconate + Ammonia (R03696, EC 4.3.1.2). Catalysed by methylaspartate ammonia-lyase: Desmer_4259.
- D-Glyceraldehyde => D-Glycerate. D-Glyceraldehyde + H2O + Oxidized ferredoxin <=> D-Glycerate + H+ + Reduced ferredoxin (R08571, EC 1.2.7.5). Catalysed by aldehyde:ferredoxin oxidoreductase: Desmer_1182, Desmer_2082.
- Butanoyl-CoA => Crotonoyl-CoA. Butanoyl-CoA + FAD <=> FADH2 + Crotonoyl-CoA (R01175, EC 1.3.8.1). Catalysed by butyryl-CoA dehydrogenase: Desmer_1796, Desmer_3026.
- (S)-3-Hydroxybutanoyl-CoA <=> Acetoacetyl-CoA. (S)-3-Hydroxybutanoyl-CoA + NADP+ <=> Acetoacetyl-CoA + NADPH + H+ (R01976, EC 1.1.1.157). Catalysed by 3-hydroxybutyryl-CoA dehydrogenase: Desmer_0872, Desmer_1716, Desmer_3028.
- 2-Oxoglutarate => Succinyl-CoA. 2-Oxoglutarate + CoA + NAD+ <=> Succinyl-CoA + CO2 + NADH + H+ (R08549, EC 1.2.1.105). Catalysed by dihydrolipoyl dehydrogenase: Desmer_1926, Desmer_3859.
- alpha-D-Glucose 6-phosphate <=> beta-D-Fructose 6-phosphate (R02740, EC 5.3.1.9). Catalysed by glucose-6-phosphate isomerase: Desmer_2621.
- L-Serine => Ammonia + Pyruvate. L-Serine <=> Pyruvate + Ammonia (R00220, EC 4.3.1.17, 4.3.1.19). Catalysed by L-serine dehydratase: Desmer_3760, Desmer_3761; threonine dehydratase: Desmer_0671.
- Ammonia => Carbamoyl phosphate. ATP + Ammonia + HCO3- <=> ADP + Carbamoyl phosphate + H2O (R00150, EC 2.7.2.2). Catalysed by carbamate kinase: Desmer_1300.
- Formylmethanofuran => Formate. Formylmethanofuran + H2O <=> Formate + Methanofuran (R08060, EC 1.2.7.12). Catalysed by formylmethanofuran dehydrogenase subunit E: Desmer_0584.
- Formate => CO2. Formate + NAD+ <=> H+ + CO2 + NADH (R00519, EC 1.17.1.9). Catalysed by formate dehydrogenase major subunit: Desmer_1536; formate dehydrogenase iron-sulfur subunit: Desmer_1253, Desmer_1537; formate dehydrogenase subunit gamma: Desmer_1538.
- Formate => CO2. Formate + Coenzyme F420 <=> CO2 + Reduced coenzyme F420 (R10797, EC 1.17.98.3). Catalysed by formate dehydrogenase (coenzyme F420) beta subunit: Desmer_2224.
- Formaldehyde => Formate. S-(Hydroxymethyl)glutathione + NAD+ <=> S-Formylglutathione + NADH + H+ (R06983, EC 1.1.1.284). Catalysed by S-(hydroxymethyl)glutathione dehydrogenase / alcohol dehydrogenase: Desmer_1335.

The pathway described above: Carbon metabolism - Desulfosporosinus meridiei
KEGG pathway dmi01200
Class: Pathway map

Modules complete in this genome
- Serine biosynthesis, glycerate-3P => serine (M00020)
- Cysteine biosynthesis, serine => cysteine (M00021)
- Citrate cycle, first carbon oxidation, oxaloacetate => 2-oxoglutarate (M00010)
- Glycolysis, core module involving three-carbon compounds (M00002)
- PRPP biosynthesis, ribose-5P => PRPP (M00005)
- Reductive acetyl-CoA pathway (Wood-Ljungdahl pathway) (M00377)
- Pentose phosphate pathway, non-oxidative phase, fructose-6P => ribose-5P (M00007)
- Glycine cleavage system (M00621)
- Phosphate acetyltransferase-acetate kinase pathway, acetyl-CoA => acetate (M00579)
- Pyruvate oxidation, pyruvate => acetyl-CoA (M00307)
